One subsystem of AGORA2 Staphylococcus aureus M0364, a genome-scale metabolic model of Staphylococcus aureus M0364, version 2.01: 7 reactions and 10 genes.

- 1-Pyrroline-5-carboxylate + 2 H2O + NAD+ => L-glutamate + H+ + NADH in the cytosol. 1-pyrroline-5-carboxylate dehydrogenase (EC 1.5.1.12), encoded by SYU_RS16460.
- ATP + L-glutamate + Ammonium => ADP + L-glutamine + H+ + phosphate in the cytosol. Glutamine Synthetase (EC 6.3.1.2), encoded by 1157026.3.1214_18.peg.
- 2 L-glutamate + NADP+ <=> 2-Oxoglutarate + L-glutamine + H+ + NADPH in the cytosol. L-Glutamate:NADP+ oxidoreductase (transaminating) (EC 1.4.1.13), encoded by SYU_RS05990 and (SYU_RS17690 or SYU_RS17685).
- 2-Oxoglutarate + D-alanine <=> D-Glutamate + Pyruvate in the cytosol. D-alanine transaminase (EC 2.6.1.21), encoded by SYU_RS12250.
- D-Glutamate <=> L-glutamate in the cytosol. glutamate racemase (EC 5.1.1.3), encoded by 1157026.3.1049.peg.
- 2-Oxoglutarate + L-glutamine + H+ + NADH => 2 L-glutamate + NAD+ in the cytosol. glutamate synthase (NADH2) (EC 1.4.1.13), encoded by 1157026.3.396_1.peg or 1157026.3.397_1.peg or 1157026.3.398_2.peg.
- L-Glutamate 5-semialdehyde + H2O + NAD+ => L-glutamate + 2 H+ + NADH in the cytosol. 1-pyrroline-5-carboxylate dehydrogenase (EC 1.5.1.12), encoded by SYU_RS16460.

Subsystem: Glutamate metabolism